AGORA2 Klebsiella pneumoniae subsp pneumoniae KPNIH19: Thiamine metabolism
Organism: Klebsiella pneumoniae subsp pneumoniae KPNIH19
15 reactions and 24 genes.
Reactions are grouped by the subsystem they have in other AGORA2 strains.

1. 4-amino-5-hydroxymethyl-2-methylpyrimidine synthetase
   5-amino-1-(5-phospho-D-ribosyl)imidazole + H2O → 4-Amino-5-hydroxymethyl-2-methylpyrimidine + glycolaldehyde + 0.5 O2 + phosphate  (cytoplasm)
   Genes: KPNIH19_RS05125

2. hydroxymethylpyrimidine kinase (ATP), EC 2.7.1.49
   4-Amino-5-hydroxymethyl-2-methylpyrimidine + ATP → 4-Amino-2-methyl-5-phosphomethylpyrimidine + ADP + H+  (cytoplasm)
   Genes: KPNIH19_RS19295

3. phosphomethylpyrimidine kinase, EC 2.7.4.7
   4-Amino-2-methyl-5-phosphomethylpyrimidine + ATP → 2-Methyl-4-amino-5-hydroxymethylpyrimidine diphosphate + ADP  (cytoplasm)
   Genes: 1128953.3.1613_18.peg

4. thiamine-phosphate diphosphorylase, EC 2.5.1.3
   2-Methyl-4-amino-5-hydroxymethylpyrimidine diphosphate + 4-Methyl-5-(2-phosphoethyl)-thiazole + H+ → Diphosphate + Thiamin monophosphate  (cytoplasm)
   Genes: KPNIH19_RS05130

5. Thiamin Phosphatase, EC 3.1.3.1, 3.1.3.100, 3.1.3.2
   H2O + Thiamin monophosphate → phosphate + Thiamin  (cytoplasm)
   Genes: WP_002911505.1

6. thiamine kinase, EC 2.7.1.89
   ATP + Thiamin → ADP + H+ + Thiamin monophosphate  (cytoplasm)
   Genes: KPNIH19_RS11140 or WP_004150819.1 or WP_004146797.1

7. thiamine-phosphate kinase, EC 2.7.4.16
   ATP + Thiamin monophosphate → ADP + Thiamine diphosphate  (cytoplasm)
   Genes: KPNIH19_RS25855 or WP_002891357.1

8. Thiamine-phosphate diphosphorylase
   2-Methyl-4-amino-5-hydroxymethylpyrimidine diphosphate + 4-Methyl-5-[2-(phosphonooxy)ethyl]-1,3-thiazole-2-carboxylate + 2 H+ ⇌ CO2 + Diphosphate + Thiamin monophosphate  (cytoplasm)
   Genes: 1128953.3.4680_5.peg

9. thiaminase, EC 3.5.99.2
   H2O + Thiamin → 4-Amino-5-hydroxymethyl-2-methylpyrimidine + 4-Methyl-5-(2-hydroxyethyl)-thiazole + H+  (cytoplasm)
   Genes: WP_002894749.1 or KPNIH19_RS22715 or WP_004151545.1

10. hydroxyethylthiazole kinase, EC 2.7.1.50
   4-Methyl-5-(2-hydroxyethyl)-thiazole + ATP → 4-Methyl-5-(2-phosphoethyl)-thiazole + ADP + H+  (cytoplasm)
   Genes: WP_004151131.1 or KPNIH19_RS19290

11. 4-amino-2-methyl-5-phosphomethylpyrimidine synthetase
   5-amino-1-(5-phospho-D-ribosyl)imidazole + H2O + NAD+ → 4-Amino-2-methyl-5-phosphomethylpyrimidine + 2 Formate + 3 H+ + NADH  (cytoplasm)

12. 4-amino-2-methyl-5-phosphomethylpyrimidine synthetase
   5-amino-1-(5-phospho-D-ribosyl)imidazole + S-Adenosyl-L-methionine → 4-Amino-2-methyl-5-phosphomethylpyrimidine + carbon monoxide + 5-Deoxyadenosine + Formate + 2 H+ + L-methionine  (cytoplasm)
   Genes: 1128953.3.4681_16.peg

13. tRNA uracil 4-sulfurtransferase
   Adenylyl-[ThiS protein] + S-sulfanylcysteine-[IscS protein] + NADPH ⇌ AMP + HS-[IscS protein] + NADP+ + Thiocarboxy-[ThiS protein]  (cytoplasm)
   Genes: 1128953.3.173_15.peg

14. Thiazole synthase
   1-deoxy-D-xylulose 5-phosphate + Iminoglycine + Thiocarboxy-[ThiS protein] ⇌ 2-[(2R,5Z)-2-Carboxy-4-methylthiazol-5(2H)-ylidene]ethyl phosphate + 2 H2O + H+ + [ThiS protein]  (cytoplasm)
   Genes: 1128953.3.4677.peg

15. thiazole phosphate synthesis
   ATP + L-cysteine + 1-deoxy-D-xylulose 5-phosphate + L-tyrosine → 4-Hydroxy-benzyl alcohol + 4-Methyl-5-(2-phosphoethyl)-thiazole + L-alanine + AMP + CO2 + H2O + H+ + Diphosphate  (cytoplasm)
   Genes: unknown gene and KPNIH19_RS05135 and (KPNIH19_RS05140 or WP_002884183.1) and WP_002908867.1 and KPNIH19_RS05145 and unknown gene

Genes: KPNIH19_RS05125, 1128953.3.4681_16.peg, 1128953.3.4677.peg, WP_004151131.1, KPNIH19_RS19290, KPNIH19_RS19295, 1128953.3.1613_18.peg, 1128953.3.173_15.peg, WP_002911505.1, KPNIH19_RS05135, KPNIH19_RS05140, WP_002884183.1, WP_002908867.1, KPNIH19_RS05145, KPNIH19_RS11140, WP_004150819.1, WP_004146797.1, WP_002894749.1, KPNIH19_RS22715, WP_004151545.1, KPNIH19_RS25855, WP_002891357.1, KPNIH19_RS05130, 1128953.3.4680_5.peg